One subsystem of AGORA2 Escherichia coli KTE99, a genome-scale metabolic model of Escherichia coli KTE99, version 2.01: 4 reactions and 4 genes.

1. NADH:hydroxylamine oxidoreductase
   H2O + NAD+ + Ammonium ⇌ 2 H+ + Hydroxylamine + NADH  (cytosol)
   Genes: WI3_RS18805 or WP_000458843.1

2. nitric oxide dioxygenase, EC 1.14.12.17
   NADH + 2 Nitric oxide + 2 O2 → H+ + NAD+ + 2 Nitrate  (cytosol)
   Genes: 1169371.3.2699_88.peg

3. nitric oxide dioxygenase, EC 1.14.12.17
   NADPH + 2 Nitric oxide + 2 O2 → H+ + NADP+ + 2 Nitrate  (cytosol)
   Genes: 1169371.3.2699_88.peg

4. Ureidoglycolate hydrolase, EC 3.5.3.19
   H2O + 2 H+ + (-)-Ureidoglycolate → CO2 + glyoxylate + 2 Ammonium  (cytosol)
   Genes: WI3_RS20390

Subsystem: Nitrogen metabolism